Pathway: Biosynthesis of secondary metabolites - Nitratiruptor sp. SB155-2 (part 1 of 2)
KEGG pathway nis01110
Organism: Nitratiruptor sp. SB155-2 (Prokaryotes > Bacteria > Campylobacterota > Nitratiruptor)
Projected from a reference pathway through KEGG orthologs, so not all of it need apply to this organism.
Class: Pathway map

[Valine/isoleucine biosynthesis, pyruvate => valine / 2-oxobutanoate => isoleucine (module M00019, complete in this genome)]
(1) Pyruvate <=> (S)-2-Acetolactate. (S)-2-Acetolactate + CO2 <=> 2 Pyruvate (R00226, EC 2.2.1.6). Catalysed by acetolactate synthase I/II/III large subunit: ilvI (NIS_0810); acetolactate synthase I/III small subunit: ilvH (NIS_0811).
(2) (S)-2-Acetolactate <=> 3-Hydroxy-3-methyl-2-oxobutanoic acid (R05071, EC 1.1.1.86). Catalysed by ketol-acid reductoisomerase: ilvC (NIS_1161).
(3) 3-Hydroxy-3-methyl-2-oxobutanoic acid <=> (R)-2,3-Dihydroxy-3-methylbutanoate. (R)-2,3-Dihydroxy-3-methylbutanoate + NADP+ <=> 3-Hydroxy-3-methyl-2-oxobutanoic acid + NADPH + H+ (R04440, EC 1.1.1.86). Catalysed by ketol-acid reductoisomerase: ilvC.
Alternative to steps 2-3: (S)-2-Acetolactate => (R)-2,3-Dihydroxy-3-methylbutanoate. (R)-2,3-Dihydroxy-3-methylbutanoate + NADP+ <=> (S)-2-Acetolactate + NADPH + H+ (R04439, EC 1.1.1.86). Catalysed by ketol-acid reductoisomerase: ilvC.
(4) (R)-2,3-Dihydroxy-3-methylbutanoate <=> 3-Methyl-2-oxobutanoic acid. (R)-2,3-Dihydroxy-3-methylbutanoate <=> 3-Methyl-2-oxobutanoic acid + H2O (R04441, EC 4.2.1.9). Catalysed by dihydroxy-acid dehydratase: ilvD (NIS_0126).
(5) 3-Methyl-2-oxobutanoic acid <=> L-Valine. L-Valine + 2-Oxoglutarate <=> 3-Methyl-2-oxobutanoic acid + L-Glutamate (R01214, EC 2.6.1.42). Catalysed by branched-chain amino acid aminotransferase: ilvE (NIS_1542).
(6) New starting compound: 2-Oxobutanoate <=> (S)-2-Aceto-2-hydroxybutanoate. Pyruvate + 2-Oxobutanoate <=> (S)-2-Aceto-2-hydroxybutanoate + CO2 (R08648, EC 2.2.1.6). Catalysed by acetolactate synthase I/II/III large subunit: ilvI; acetolactate synthase I/III small subunit: ilvH.
(7) (S)-2-Aceto-2-hydroxybutanoate <=> (R)-3-Hydroxy-3-methyl-2-oxopentanoate (R05069, EC 1.1.1.86). Catalysed by ketol-acid reductoisomerase: ilvC.
(8) (R)-3-Hydroxy-3-methyl-2-oxopentanoate <=> (R)-2,3-Dihydroxy-3-methylpentanoate. (R)-2,3-Dihydroxy-3-methylpentanoate + NADP+ <=> (R)-3-Hydroxy-3-methyl-2-oxopentanoate + NADPH + H+ (R05068, EC 1.1.1.86). Catalysed by ketol-acid reductoisomerase: ilvC.
(9) (R)-2,3-Dihydroxy-3-methylpentanoate <=> (S)-3-Methyl-2-oxopentanoic acid. (R)-2,3-Dihydroxy-3-methylpentanoate <=> (S)-3-Methyl-2-oxopentanoic acid + H2O (R05070, EC 4.2.1.9). Catalysed by dihydroxy-acid dehydratase: ilvD.
(10) (S)-3-Methyl-2-oxopentanoic acid <=> L-Isoleucine. L-Isoleucine + 2-Oxoglutarate <=> (S)-3-Methyl-2-oxopentanoic acid + L-Glutamate (R02199, EC 2.6.1.42). Catalysed by branched-chain amino acid aminotransferase: ilvE.

[Histidine biosynthesis, PRPP => histidine (module M00026, complete in this genome)]
(1) 5-Phospho-alpha-D-ribose 1-diphosphate <=> 1-(5-Phospho-D-ribosyl)-ATP. 1-(5-Phospho-D-ribosyl)-ATP + Diphosphate <=> ATP + 5-Phospho-alpha-D-ribose 1-diphosphate (R01071, EC 2.4.2.17). Catalysed by ATP phosphoribosyltransferase: hisG (NIS_1169).
(2) 1-(5-Phospho-D-ribosyl)-ATP <=> Phosphoribosyl-AMP. 1-(5-Phospho-D-ribosyl)-ATP + H2O <=> Phosphoribosyl-AMP + Diphosphate (R04035, EC 3.6.1.31). Catalysed by phosphoribosyl-AMP cyclohydrolase / phosphoribosyl-ATP pyrophosphohydrolase: hisI (NIS_1544).
(3) Phosphoribosyl-AMP <=> 5-(5-Phospho-D-ribosylaminoformimino)-1-(5-phosphoribosyl)-imidazole-4-carboxamide. Phosphoribosyl-AMP + H2O <=> 5-(5-Phospho-D-ribosylaminoformimino)-1-(5-phosphoribosyl)-imidazole-4-carboxamide (R04037, EC 3.5.4.19). Catalysed by phosphoribosyl-AMP cyclohydrolase / phosphoribosyl-ATP pyrophosphohydrolase: hisI.
(4) 5-(5-Phospho-D-ribosylaminoformimino)-1-(5-phosphoribosyl)-imidazole-4-carboxamide <=> N-(5'-Phospho-D-1'-ribulosylformimino)-5-amino-1-(5''-phospho-D-ribosyl)-4-imidazolecarboxamide (R04640, EC 5.3.1.16). Catalysed by phosphoribosylformimino-5-aminoimidazole carboxamide ribotide isomerase: hisA (NIS_1411).
(5) N-(5'-Phospho-D-1'-ribulosylformimino)-5-amino-1-(5''-phospho-D-ribosyl)-4-imidazolecarboxamide <=> D-erythro-1-(Imidazol-4-yl)glycerol 3-phosphate. N-(5'-Phospho-D-1'-ribulosylformimino)-5-amino-1-(5''-phospho-D-ribosyl)-4-imidazolecarboxamide + L-Glutamine <=> D-erythro-1-(Imidazol-4-yl)glycerol 3-phosphate + 1-(5'-Phosphoribosyl)-5-amino-4-imidazolecarboxamide + L-Glutamate (R04558, EC 4.3.2.10). Catalysed by imidazole glycerol-phosphate synthase subunit HisF: hisF (NIS_0059); imidazole glycerol-phosphate synthase subunit HisH: hisH (NIS_1412).
(6) D-erythro-1-(Imidazol-4-yl)glycerol 3-phosphate <=> 3-(Imidazol-4-yl)-2-oxopropyl phosphate. D-erythro-1-(Imidazol-4-yl)glycerol 3-phosphate <=> 3-(Imidazol-4-yl)-2-oxopropyl phosphate + H2O (R03457, EC 4.2.1.19). Catalysed by imidazoleglycerol-phosphate dehydratase: NIS_0777.
(7) 3-(Imidazol-4-yl)-2-oxopropyl phosphate <=> L-Histidinol phosphate. L-Histidinol phosphate + 2-Oxoglutarate <=> 3-(Imidazol-4-yl)-2-oxopropyl phosphate + L-Glutamate (R03243, EC 2.6.1.9). Catalysed by histidinol-phosphate aminotransferase: hisC (NIS_0390).
(8) L-Histidinol phosphate <=> L-Histidinol. L-Histidinol phosphate + H2O <=> L-Histidinol + Orthophosphate (R03013, EC 3.1.3.15). Catalysed by histidinol-phosphatase (PHP family): NIS_1518.
(9) L-Histidinol <=> L-Histidinal. L-Histidinol + NAD+ <=> L-Histidinal + NADH + H+ (R03012, EC 1.1.1.23). Catalysed by histidinol dehydrogenase: hisD (NIS_0566).
(10) L-Histidinal <=> L-Histidine. L-Histidinal + H2O + NAD+ <=> L-Histidine + NADH + H+ (R01163, EC 1.1.1.23). Catalysed by histidinol dehydrogenase: hisD.

[Heme biosynthesis, plants and bacteria, glutamate => heme (module M00121, complete in this genome)]
(1) L-Glutamate <=> L-Glutamyl-tRNA(Glu). tRNA(Glu) + L-Glutamate + ATP <=> L-Glutamyl-tRNA(Glu) + Diphosphate + AMP (R05578, EC 6.1.1.17). Catalysed by glutamyl-tRNA synthetase: NIS_0801, gltX (NIS_1641).
(2) L-Glutamyl-tRNA(Glu) <=> (S)-4-Amino-5-oxopentanoate. L-Glutamyl-tRNA(Glu) + NADPH + H+ <=> (S)-4-Amino-5-oxopentanoate + tRNA(Glu) + NADP+ (R04109, EC 1.2.1.70). Catalysed by glutamyl-tRNA reductase: hemA (NIS_1024).
(3) (S)-4-Amino-5-oxopentanoate <=> 5-Aminolevulinate. 5-Aminolevulinate <=> (S)-4-Amino-5-oxopentanoate (R02272, EC 5.4.3.8). Catalysed by glutamate-1-semialdehyde 2,1-aminomutase: hemL (NIS_0721).
(4) 5-Aminolevulinate <=> Porphobilinogen. 2 5-Aminolevulinate <=> Porphobilinogen + 2 H2O (R00036, EC 4.2.1.24). Catalysed by porphobilinogen synthase: hemB (NIS_0360).
(5) Porphobilinogen <=> Hydroxymethylbilane. 4 Porphobilinogen + H2O <=> Hydroxymethylbilane + 4 Ammonia (R00084, EC 2.5.1.61). Catalysed by hydroxymethylbilane synthase: hemC (NIS_1020).
(6) Hydroxymethylbilane <=> Uroporphyrinogen III. Hydroxymethylbilane <=> Uroporphyrinogen III + H2O (R03165, EC 4.2.1.75). Catalysed by uroporphyrinogen-III synthase: NIS_1338.
(7) Uroporphyrinogen III <=> Coproporphyrinogen III. Uroporphyrinogen III <=> Coproporphyrinogen III + 4 CO2 (R03197, EC 4.1.1.37). Catalysed by uroporphyrinogen decarboxylase: hemE (NIS_0486).
(8) Coproporphyrinogen III <=> Protoporphyrinogen IX. Coproporphyrinogen III + 2 S-Adenosyl-L-methionine <=> Protoporphyrinogen IX + 2 CO2 + 2 L-Methionine + 2 5'-Deoxyadenosine (R06895, EC 1.3.98.3). Catalysed by oxygen-independent coproporphyrinogen III oxidase: hemN (NIS_0364).
(9) Protoporphyrinogen IX => Protoporphyrin. Protoporphyrinogen IX + 3 Acceptor <=> Protoporphyrin + 3 Reduced acceptor (R12605, EC 1.3.99.-). Catalysed by protoporphyrinogen IX oxidase: NIS_0204.
(10) Protoporphyrin <=> Heme. Protoporphyrin + Fe2+ <=> Heme + 2 H+ (R00310, EC 4.98.1.1). Catalysed by protoporphyrin/coproporphyrin ferrochelatase: hemH (NIS_0734).

[Shikimate pathway, phosphoenolpyruvate + erythrose-4P => chorismate (module M00022, complete in this genome)]
(1) Phosphoenolpyruvate + D-Erythrose 4-phosphate <=> 2-Dehydro-3-deoxy-D-arabino-heptonate 7-phosphate. Phosphoenolpyruvate + D-Erythrose 4-phosphate + H2O <=> 2-Dehydro-3-deoxy-D-arabino-heptonate 7-phosphate + Orthophosphate (R01826, EC 2.5.1.54). Catalysed by 3-deoxy-7-phosphoheptulonate synthase: NIS_1184.
(2) 2-Dehydro-3-deoxy-D-arabino-heptonate 7-phosphate <=> 3-Dehydroquinate. 2-Dehydro-3-deoxy-D-arabino-heptonate 7-phosphate <=> 3-Dehydroquinate + Orthophosphate (R03083, EC 4.2.3.4). Catalysed by 3-dehydroquinate synthase: aroB (NIS_1083).
(3) 3-Dehydroquinate <=> 3-Dehydroshikimate. 3-Dehydroquinate <=> 3-Dehydroshikimate + H2O (R03084, EC 4.2.1.10). Catalysed by 3-dehydroquinate dehydratase II: aroQ (NIS_0430).
(4) 3-Dehydroshikimate <=> Shikimate. Shikimate + NADP+ <=> 3-Dehydroshikimate + NADPH + H+ (R02413, EC 1.1.1.25). Catalysed by shikimate dehydrogenase: aroE (NIS_1181).
(5) Shikimate <=> Shikimate 3-phosphate. ATP + Shikimate <=> ADP + Shikimate 3-phosphate (R02412, EC 2.7.1.71). Catalysed by shikimate kinase: NIS_0677.
(6) Shikimate 3-phosphate <=> 5-O-(1-Carboxyvinyl)-3-phosphoshikimate. Phosphoenolpyruvate + Shikimate 3-phosphate <=> Orthophosphate + 5-O-(1-Carboxyvinyl)-3-phosphoshikimate (R03460, EC 2.5.1.19). Catalysed by 3-phosphoshikimate 1-carboxyvinyltransferase: aroA (NIS_0661).
(7) 5-O-(1-Carboxyvinyl)-3-phosphoshikimate <=> Chorismate. 5-O-(1-Carboxyvinyl)-3-phosphoshikimate <=> Chorismate + Orthophosphate (R01714, EC 4.2.3.5). Catalysed by chorismate synthase: aroC (NIS_0216).

[Tryptophan biosynthesis, chorismate => tryptophan (module M00023, complete in this genome)]
(1) Chorismate <=> Anthranilate. Chorismate + Ammonia <=> Anthranilate + Pyruvate + H2O (R00985, EC 4.1.3.27). Catalysed by anthranilate synthase component I: trpE (NIS_1180); anthranilate synthase component II: NIS_0650. Alternatively: Chorismate + L-Glutamine <=> Anthranilate + Pyruvate + L-Glutamate (R00986, EC 4.1.3.27). Catalysed by anthranilate synthase component I: trpE; anthranilate synthase component II: NIS_0650.
(2) Anthranilate <=> N-(5-Phospho-D-ribosyl)anthranilate. N-(5-Phospho-D-ribosyl)anthranilate + Diphosphate <=> Anthranilate + 5-Phospho-alpha-D-ribose 1-diphosphate (R01073, EC 2.4.2.18). Catalysed by anthranilate phosphoribosyltransferase: trpD (NIS_0849).
(3) N-(5-Phospho-D-ribosyl)anthranilate <=> 1-(2-Carboxyphenylamino)-1-deoxy-D-ribulose 5-phosphate (R03509, EC 5.3.1.24). Catalysed by phosphoribosylanthranilate isomerase: trpF (NIS_0321).
(4) 1-(2-Carboxyphenylamino)-1-deoxy-D-ribulose 5-phosphate <=> Indoleglycerol phosphate. 1-(2-Carboxyphenylamino)-1-deoxy-D-ribulose 5-phosphate <=> Indoleglycerol phosphate + CO2 + H2O (R03508, EC 4.1.1.48). Catalysed by indole-3-glycerol phosphate synthase: NIS_0989.
(5) Indoleglycerol phosphate <=> L-Tryptophan. L-Serine + Indoleglycerol phosphate <=> L-Tryptophan + D-Glyceraldehyde 3-phosphate + H2O (R02722, EC 4.2.1.20). Catalysed by tryptophan synthase alpha chain: trpA (NIS_0374); tryptophan synthase beta chain: trpB (NIS_0706).

[Threonine biosynthesis, aspartate => homoserine => threonine (module M00018, complete in this genome)]
(1) L-Aspartate <=> 4-Phospho-L-aspartate. ATP + L-Aspartate <=> ADP + 4-Phospho-L-aspartate (R00480, EC 2.7.2.4). Catalysed by aspartate kinase: NIS_1140.
(2) 4-Phospho-L-aspartate <=> L-Aspartate 4-semialdehyde. L-Aspartate 4-semialdehyde + Orthophosphate + NADP+ <=> 4-Phospho-L-aspartate + NADPH + H+ (R02291, EC 1.2.1.11). Catalysed by aspartate-semialdehyde dehydrogenase: NIS_0488.
(3) L-Aspartate 4-semialdehyde <=> L-Homoserine. L-Homoserine + NAD+ <=> L-Aspartate 4-semialdehyde + NADH + H+ (R01773, EC 1.1.1.3). Catalysed by homoserine dehydrogenase: NIS_1553. Alternatively: L-Homoserine + NADP+ <=> L-Aspartate 4-semialdehyde + NADPH + H+ (R01775, EC 1.1.1.3). Catalysed by homoserine dehydrogenase: NIS_1553.
(4) L-Homoserine <=> O-Phospho-L-homoserine. ATP + L-Homoserine <=> ADP + O-Phospho-L-homoserine (R01771, EC 2.7.1.39). Catalysed by homoserine kinase: thrB (NIS_0420).
(5) O-Phospho-L-homoserine <=> L-Threonine. O-Phospho-L-homoserine + H2O <=> L-Threonine + Orthophosphate (R01466, EC 4.2.3.1). Catalysed by threonine synthase: thrC (NIS_1040).

[Pantothenate biosynthesis, valine/L-aspartate => pantothenate (module M00119, complete in this genome)]
(1) L-Valine <=> 3-Methyl-2-oxobutanoic acid. Reaction R01214 (ilvE), as in step 5 of module M00019.
(2) 3-Methyl-2-oxobutanoic acid <=> 2-Dehydropantoate. 5,10-Methylenetetrahydrofolate + 3-Methyl-2-oxobutanoic acid + H2O <=> Tetrahydrofolate + 2-Dehydropantoate (R01226, EC 2.1.2.11). Catalysed by 3-methyl-2-oxobutanoate hydroxymethyltransferase: panB (NIS_0373).
(3) 2-Dehydropantoate <=> (R)-Pantoate. (R)-Pantoate + NADP+ <=> 2-Dehydropantoate + NADPH + H+ (R02472, EC 1.1.1.169). Catalysed by 2-dehydropantoate 2-reductase: NIS_0534.
(4) New starting compound: L-Aspartate <=> beta-Alanine. L-Aspartate <=> beta-Alanine + CO2 (R00489, EC 4.1.1.11). Catalysed by aspartate 1-decarboxylase: panD (NIS_0255).
(5) (R)-Pantoate + beta-Alanine <=> Pantothenate. ATP + (R)-Pantoate + beta-Alanine <=> AMP + Diphosphate + Pantothenate (R02473, EC 6.3.2.1). Catalysed by pantoate--beta-alanine ligase: panC (NIS_1533).

[Leucine biosynthesis, 2-oxoisovalerate => 2-oxoisocaproate (module M00432, complete in this genome)]
(1) 3-Methyl-2-oxobutanoic acid + Acetyl-CoA <=> alpha-Isopropylmalate. alpha-Isopropylmalate + CoA <=> Acetyl-CoA + 3-Methyl-2-oxobutanoic acid + H2O (R01213, EC 2.3.3.13). Catalysed by 2-isopropylmalate synthase: leuA (NIS_1407).
(2) alpha-Isopropylmalate <=> (2R,3S)-3-Isopropylmalate. alpha-Isopropylmalate <=> 2-Isopropylmaleate + H2O (R03968, EC 4.2.1.33). Catalysed by 3-isopropylmalate/(R)-2-methylmalate dehydratase large subunit: leuC (NIS_1669); 3-isopropylmalate/(R)-2-methylmalate dehydratase small subunit: leuD (NIS_0726). Then: (2R,3S)-3-Isopropylmalate <=> 2-Isopropylmaleate + H2O (R04001, EC 4.2.1.33). Catalysed by 3-isopropylmalate/(R)-2-methylmalate dehydratase large subunit: leuC; 3-isopropylmalate/(R)-2-methylmalate dehydratase small subunit: leuD.
(3) (2R,3S)-3-Isopropylmalate => 4-Methyl-2-oxopentanoate. (2R,3S)-3-Isopropylmalate + NAD+ <=> (2S)-2-Isopropyl-3-oxosuccinate + NADH + H+ (R04426, EC 1.1.1.85). Catalysed by 3-isopropylmalate dehydrogenase: leuB (NIS_0727). Then: 4-Methyl-2-oxopentanoate + CO2 <=> (2S)-2-Isopropyl-3-oxosuccinate (R01652). Non-enzymatic.

[Cysteine biosynthesis, serine => cysteine (module M00021, complete in this genome)]
(1) L-Serine <=> O-Acetyl-L-serine. L-Serine + Acetyl-CoA <=> O-Acetyl-L-serine + CoA (R00586, EC 2.3.1.30). Catalysed by serine O-acetyltransferase: NIS_0816.
(2) O-Acetyl-L-serine + Hydrogen sulfide <=> L-Cysteine. O-Acetyl-L-serine + Hydrogen sulfide <=> L-Cysteine + Acetate (R00897, EC 2.5.1.47). Catalysed by cysteine synthase: cysK (NIS_1469).

[Riboflavin biosynthesis, plants and bacteria, GTP => riboflavin/FMN/FAD (module M00125, partly present)]
(1) GTP <=> 2,5-Diamino-6-(5-phospho-D-ribosylamino)pyrimidin-4(3H)-one. GTP + 4 H2O <=> Formate + 2,5-Diamino-6-(5-phospho-D-ribosylamino)pyrimidin-4(3H)-one + 2 Orthophosphate (R00425, EC 3.5.4.25). Catalysed by GTP cyclohydrolase II: ribA (NIS_0359); 3,4-dihydroxy 2-butanone 4-phosphate synthase / GTP cyclohydrolase II: NIS_0682.
(2) 2,5-Diamino-6-(5-phospho-D-ribosylamino)pyrimidin-4(3H)-one <=> 5-Amino-6-(5'-phosphoribosylamino)uracil. 2,5-Diamino-6-(5-phospho-D-ribosylamino)pyrimidin-4(3H)-one + H2O <=> 5-Amino-6-(5'-phosphoribosylamino)uracil + Ammonia (R03459, EC 3.5.4.26). Catalysed by diaminohydroxyphosphoribosylaminopyrimidine deaminase / 5-amino-6-(5-phosphoribosylamino)uracil reductase: NIS_0424.
(3) 5-Amino-6-(5'-phosphoribosylamino)uracil <=> 5-Amino-6-(5'-phospho-D-ribitylamino)uracil. 5-Amino-6-(5'-phospho-D-ribitylamino)uracil + NADP+ <=> 5-Amino-6-(5'-phosphoribosylamino)uracil + NADPH + H+ (R03458, EC 1.1.1.193). Catalysed by diaminohydroxyphosphoribosylaminopyrimidine deaminase / 5-amino-6-(5-phosphoribosylamino)uracil reductase: NIS_0424.
(4) 5-Amino-6-(5'-phospho-D-ribitylamino)uracil <=> 5-Amino-6-(1-D-ribitylamino)uracil. Reaction R07280. No gene is listed for this step.
(5) New starting compound: D-Ribulose 5-phosphate <=> L-3,4-Dihydroxybutan-2-one 4-phosphate. D-Ribulose 5-phosphate <=> L-3,4-Dihydroxybutan-2-one 4-phosphate + Formate (R07281, EC 4.1.99.12). Catalysed by 3,4-dihydroxy 2-butanone 4-phosphate synthase / GTP cyclohydrolase II: NIS_0682.
(6) 5-Amino-6-(1-D-ribitylamino)uracil + L-3,4-Dihydroxybutan-2-one 4-phosphate <=> 6,7-Dimethyl-8-(D-ribityl)lumazine. 5-Amino-6-(1-D-ribitylamino)uracil + L-3,4-Dihydroxybutan-2-one 4-phosphate <=> 6,7-Dimethyl-8-(D-ribityl)lumazine + 2 H2O + Orthophosphate (R04457, EC 2.5.1.78). Catalysed by 6,7-dimethyl-8-ribityllumazine synthase: ribE (NIS_1361).
(7) 6,7-Dimethyl-8-(D-ribityl)lumazine <=> Riboflavin. 2 6,7-Dimethyl-8-(D-ribityl)lumazine <=> Riboflavin + 5-Amino-6-(1-D-ribitylamino)uracil (R00066, EC 2.5.1.9). Catalysed by riboflavin synthase: NIS_1588.
(8) Riboflavin <=> FMN. ATP + Riboflavin <=> ADP + FMN (R00549, EC 2.7.1.26). Catalysed by riboflavin kinase / FMN adenylyltransferase: ribF (NIS_1131).
(9) FMN <=> FAD. ATP + FMN <=> Diphosphate + FAD (R00161, EC 2.7.7.2). Catalysed by riboflavin kinase / FMN adenylyltransferase: ribF.

[C5 isoprenoid biosynthesis, non-mevalonate pathway (module M00096, partly present)]
(1) D-Glyceraldehyde 3-phosphate + Pyruvate <=> 1-Deoxy-D-xylulose 5-phosphate. Pyruvate + D-Glyceraldehyde 3-phosphate <=> 1-Deoxy-D-xylulose 5-phosphate + CO2 (R05636, EC 2.2.1.7). Catalysed by 1-deoxy-D-xylulose-5-phosphate synthase: dxs (NIS_0391).
(2) 1-Deoxy-D-xylulose 5-phosphate <=> 2-C-Methyl-D-erythritol 4-phosphate. 2-C-Methyl-D-erythritol 4-phosphate + NADP+ <=> 1-Deoxy-D-xylulose 5-phosphate + NADPH + H+ (R05688, EC 1.1.1.267). Catalysed by 1-deoxy-D-xylulose-5-phosphate reductoisomerase: ispC (NIS_1666).
(3) 2-C-Methyl-D-erythritol 4-phosphate <=> 4-(Cytidine 5'-diphospho)-2-C-methyl-D-erythritol. 2-C-Methyl-D-erythritol 4-phosphate + CTP <=> 4-(Cytidine 5'-diphospho)-2-C-methyl-D-erythritol + Diphosphate (R05633, EC 2.7.7.60). Catalysed by 2-C-methyl-D-erythritol 4-phosphate cytidylyltransferase / 2-C-methyl-D-erythritol 2,4-cyclodiphosphate synthase: NIS_0595.
(4) 4-(Cytidine 5'-diphospho)-2-C-methyl-D-erythritol <=> 2-Phospho-4-(cytidine 5'-diphospho)-2-C-methyl-D-erythritol. 4-(Cytidine 5'-diphospho)-2-C-methyl-D-erythritol + ATP <=> 2-Phospho-4-(cytidine 5'-diphospho)-2-C-methyl-D-erythritol + ADP (R05634, EC 2.7.1.148). Catalysed by 4-diphosphocytidyl-2-C-methyl-D-erythritol kinase: NIS_1475.
(5) 2-Phospho-4-(cytidine 5'-diphospho)-2-C-methyl-D-erythritol <=> 2-C-Methyl-D-erythritol 2,4-cyclodiphosphate. 2-Phospho-4-(cytidine 5'-diphospho)-2-C-methyl-D-erythritol <=> 2-C-Methyl-D-erythritol 2,4-cyclodiphosphate + CMP (R05637, EC 4.6.1.12). Catalysed by 2-C-methyl-D-erythritol 4-phosphate cytidylyltransferase / 2-C-methyl-D-erythritol 2,4-cyclodiphosphate synthase: NIS_0595.
(6) 2-C-Methyl-D-erythritol 2,4-cyclodiphosphate <=> 1-Hydroxy-2-methyl-2-butenyl 4-diphosphate. 2-C-Methyl-D-erythritol 2,4-cyclodiphosphate + 2 Reduced ferredoxin <=> 1-Hydroxy-2-methyl-2-butenyl 4-diphosphate + H2O + 2 Oxidized ferredoxin (R08689, EC 1.17.7.1). Catalysed by (E)-4-hydroxy-3-methylbut-2-enyl-diphosphate synthase: ispG (NIS_0337). Alternatively: 1-Hydroxy-2-methyl-2-butenyl 4-diphosphate + H2O + Oxidized flavodoxin <=> 2-C-Methyl-D-erythritol 2,4-cyclodiphosphate + Reduced flavodoxin (R10859, EC 1.17.7.3). Catalysed by (E)-4-hydroxy-3-methylbut-2-enyl-diphosphate synthase: ispG.
(7) 1-Hydroxy-2-methyl-2-butenyl 4-diphosphate <=> Isopentenyl diphosphate. 1-Hydroxy-2-methyl-2-butenyl 4-diphosphate + 2 Reduced ferredoxin + 2 H+ <=> Isopentenyl diphosphate + 2 Oxidized ferredoxin + H2O (R05884, EC 1.17.7.4). Catalysed by 4-hydroxy-3-methylbut-2-en-1-yl diphosphate reductase: ispH (NIS_0662).
(8) Isopentenyl diphosphate <=> Dimethylallyl diphosphate. Reaction R01123. No gene is listed for this step.

[Lysine biosynthesis, DAP aminotransferase pathway, aspartate => lysine (module M00527, partly present)]
(1) L-Aspartate <=> 4-Phospho-L-aspartate. Reaction R00480 (NIS_1140), as in step 1 of module M00018.
(2) 4-Phospho-L-aspartate <=> L-Aspartate 4-semialdehyde. Reaction R02291 (NIS_0488), as in step 2 of module M00018.
(3) L-Aspartate 4-semialdehyde <=> (2S,4S)-4-Hydroxy-2,3,4,5-tetrahydrodipicolinate. L-Aspartate 4-semialdehyde + Pyruvate <=> (2S,4S)-4-Hydroxy-2,3,4,5-tetrahydrodipicolinate + H2O (R10147, EC 4.3.3.7). Catalysed by 4-hydroxy-tetrahydrodipicolinate synthase: dapA (NIS_0699).
(4) (2S,4S)-4-Hydroxy-2,3,4,5-tetrahydrodipicolinate <=> 2,3,4,5-Tetrahydrodipicolinate. 2,3,4,5-Tetrahydrodipicolinate + NAD+ + H2O <=> (2S,4S)-4-Hydroxy-2,3,4,5-tetrahydrodipicolinate + NADH + H+ (R04198, EC 1.17.1.8). Catalysed by 4-hydroxy-tetrahydrodipicolinate reductase: dapB (NIS_1548). Alternatively: 2,3,4,5-Tetrahydrodipicolinate + NADP+ + H2O <=> (2S,4S)-4-Hydroxy-2,3,4,5-tetrahydrodipicolinate + NADPH + H+ (R04199, EC 1.17.1.8). Catalysed by 4-hydroxy-tetrahydrodipicolinate reductase: dapB.
(5) 2,3,4,5-Tetrahydrodipicolinate <=> LL-2,6-Diaminoheptanedioate. Reaction R07613. No gene is listed for this step.
(6) LL-2,6-Diaminoheptanedioate <=> meso-2,6-Diaminoheptanedioate (R02735, EC 5.1.1.7). Catalysed by diaminopimelate epimerase: dapF (NIS_0102).
(7) meso-2,6-Diaminoheptanedioate <=> L-Lysine. meso-2,6-Diaminoheptanedioate <=> L-Lysine + CO2 (R00451, EC 4.1.1.20). Catalysed by diaminopimelate decarboxylase: NIS_0387, NIS_0498.

[Siroheme biosynthesis, glutamyl-tRNA => siroheme (module M00846, partly present)]
(1) L-Glutamyl-tRNA(Glu) <=> (S)-4-Amino-5-oxopentanoate. Reaction R04109 (hemA), as in step 2 of module M00121.
(2) (S)-4-Amino-5-oxopentanoate <=> 5-Aminolevulinate. Reaction R02272 (hemL), as in step 3 of module M00121.
(3) 5-Aminolevulinate <=> Porphobilinogen. Reaction R00036 (hemB), as in step 4 of module M00121.
(4) Porphobilinogen <=> Hydroxymethylbilane. Reaction R00084 (hemC), as in step 5 of module M00121.
(5) Hydroxymethylbilane <=> Uroporphyrinogen III. Reaction R03165 (NIS_1338), as in step 6 of module M00121.
(6) Uroporphyrinogen III <=> Precorrin 2. 2 S-Adenosyl-L-methionine + Uroporphyrinogen III <=> 2 S-Adenosyl-L-homocysteine + Precorrin 2 (R03194, EC 2.1.1.107). Catalysed by uroporphyrin-III C-methyltransferase: NIS_1790.
(7) Precorrin 2 <=> Sirohydrochlorin. Precorrin 2 + NAD+ <=> Sirohydrochlorin + NADH + H+ (R03947, EC 1.3.1.76). Catalysed by precorrin-2 dehydrogenase: NIS_1777.
(8) Sirohydrochlorin <=> Siroheme. Reaction R02864. No gene is listed for this step.

[Ornithine-ammonia cycle (module M00978, partly present)]
(1) Ammonia <=> L-Glutamine. ATP + L-Glutamate + Ammonia <=> ADP + Orthophosphate + L-Glutamine (R00253, EC 6.3.1.2). Catalysed by glutamine synthetase: glnA (NIS_1519).
(2) L-Glutamine <=> Carbamoyl phosphate. 2 ATP + L-Glutamine + HCO3- + H2O <=> 2 ADP + Orthophosphate + L-Glutamate + Carbamoyl phosphate (R00575, EC 6.3.5.5). Catalysed by carbamoyl-phosphate synthase large subunit: NIS_0499, carB (NIS_0545); carbamoyl-phosphate synthase small subunit: carA (NIS_1623).
(3) Carbamoyl phosphate <=> L-Citrulline. Carbamoyl phosphate + L-Ornithine <=> Orthophosphate + L-Citrulline (R01398, EC 2.1.3.3). Catalysed by ornithine carbamoyltransferase: NIS_0361.
(4) L-Citrulline <=> N-(L-Arginino)succinate. ATP + L-Citrulline + L-Aspartate <=> AMP + Diphosphate + N-(L-Arginino)succinate (R01954, EC 6.3.4.5). Catalysed by argininosuccinate synthase: argG (NIS_0998).
(5) N-(L-Arginino)succinate <=> L-Arginine. N-(L-Arginino)succinate <=> Fumarate + L-Arginine (R01086, EC 4.3.2.1). Catalysed by argininosuccinate lyase: argH (NIS_0657).
(6) L-Arginine <=> CO2 + Ammonia. Reaction R13308. No gene is listed for this step.

[C10-C20 isoprenoid biosynthesis, bacteria (module M00364, partly present)]
(1) Dimethylallyl diphosphate + Isopentenyl diphosphate <=> Geranyl diphosphate. Dimethylallyl diphosphate + Isopentenyl diphosphate <=> Diphosphate + Geranyl diphosphate (R01658, EC 2.5.1.1). Catalysed by geranylgeranyl diphosphate synthase, type II: ispA (NIS_0257).
(2) Geranyl diphosphate + Isopentenyl diphosphate <=> trans,trans-Farnesyl diphosphate. Geranyl diphosphate + Isopentenyl diphosphate <=> Diphosphate + trans,trans-Farnesyl diphosphate (R02003, EC 2.5.1.10). Catalysed by geranylgeranyl diphosphate synthase, type II: ispA.
(3) trans,trans-Farnesyl diphosphate + Isopentenyl diphosphate <=> Geranylgeranyl diphosphate. trans,trans-Farnesyl diphosphate + Isopentenyl diphosphate <=> Diphosphate + Geranylgeranyl diphosphate (R02061, EC 2.5.1.29). Catalysed by geranylgeranyl diphosphate synthase, type II: ispA.

[Further reactions]
trans-Anhydromevalonate 5-phosphate <=> Isopentenyl phosphate. trans-Anhydromevalonate 5-phosphate <=> Isopentenyl phosphate + CO2 (R12895, EC 4.1.1.126). Catalysed by flavin prenyltransferase: ubiX (NIS_0821).
2-Phosphoglycolate <=> Glycolate. 2-Phosphoglycolate + H2O <=> Glycolate + Orthophosphate (R01334, EC 3.1.3.18). Catalysed by phosphoglycolate phosphatase: gph (NIS_0199), NIS_1606, NIS_1852.
Glycolate + Oxygen <=> Glyoxylate + Hydrogen peroxide (R00475, EC 1.1.3.15). Catalysed by glycolate dehydrogenase FAD-linked subunit: glcD (NIS_0341); glycolate dehydrogenase iron-sulfur subunit: NIS_0367.
Glycine <=> L-Serine. 5,10-Methylenetetrahydrofolate + Glycine + H2O <=> Tetrahydrofolate + L-Serine (R00945, EC 2.1.2.1). Catalysed by glycine hydroxymethyltransferase: glyA (NIS_1178).
Glycine <=> Ammonia. Glycine + Tetrahydrofolate + NAD+ <=> 5,10-Methylenetetrahydrofolate + Ammonia + CO2 + NADH + H+ (R01221, EC 1.4.1.27). Catalysed by dihydrolipoyl dehydrogenase: NIS_0931.
Demethylmenaquinol <=> Menaquinol. Demethylmenaquinol + S-Adenosyl-L-methionine <=> Menaquinol + S-Adenosyl-L-homocysteine (R09736, EC 2.1.1.163). Catalysed by demethylmenaquinone methyltransferase / 2-methoxy-6-polyprenyl-1,4-benzoquinol methylase: ubiE (NIS_0425).
4-Hydroxybenzoate + all-trans-Polyprenyl diphosphate <=> 4-Hydroxy-3-polyprenylbenzoate. all-trans-Polyprenyl diphosphate + 4-Hydroxybenzoate <=> 4-Hydroxy-3-polyprenylbenzoate + Diphosphate (R05000, EC 2.5.1.39). Catalysed by 4-hydroxybenzoate polyprenyltransferase: ubiA (NIS_0304).
4-Hydroxy-3-polyprenylbenzoate <=> 2-Polyprenylphenol. 2-Polyprenylphenol + CO2 <=> 4-Hydroxy-3-polyprenylbenzoate (R04985, EC 4.1.1.98). Catalysed by 4-hydroxy-3-polyprenylbenzoate decarboxylase: ubiD (NIS_0846); flavin prenyltransferase: ubiX.
2-Methoxy-6-all-trans-polyprenyl-1,4-benzoquinol <=> 5-Methoxy-2-methyl-3-(all-trans-polyprenyl)benzene-1,4-diol. S-Adenosyl-L-methionine + 2-Methoxy-6-all-trans-polyprenyl-1,4-benzoquinol <=> S-Adenosyl-L-homocysteine + 5-Methoxy-2-methyl-3-(all-trans-polyprenyl)benzene-1,4-diol (R09737, EC 2.1.1.201). Catalysed by demethylmenaquinone methyltransferase / 2-methoxy-6-polyprenyl-1,4-benzoquinol methylase: ubiE.
D-Mannose 6-phosphate <=> D-Mannose 1-phosphate (R01818, EC 5.4.2.8). Catalysed by phosphomannomutase / phosphoglucomutase: NIS_1428.
D-Mannose 1-phosphate <=> GDP-mannose. GTP + D-Mannose 1-phosphate <=> Diphosphate + GDP-mannose (R00885, EC 2.7.7.13). Catalysed by mannose-1-phosphate guanylyltransferase: NIS_0195, NIS_1380.
Anthraniloyl-CoA <=> 2-Methylquinolin-4-ol. Anthraniloyl-CoA + 2 Malonyl-CoA <=> 2-Methylquinolin-4-ol + 3 CO2 + 3 CoA (R12049, EC 2.3.1.-). Catalysed by acyl carrier protein: acpP (NIS_0314).
Indoleglycerol phosphate <=> Indole. Indoleglycerol phosphate <=> Indole + D-Glyceraldehyde 3-phosphate (R02340, EC 4.2.1.20). Catalysed by tryptophan synthase alpha chain: trpA; tryptophan synthase beta chain: trpB.
L-Methionine <=> S-Adenosyl-L-methionine. Orthophosphate + Diphosphate + S-Adenosyl-L-methionine <=> ATP + L-Methionine + H2O (R00177, EC 2.5.1.6). Catalysed by S-adenosylmethionine synthetase: metK (NIS_0393), NIS_1074.
Citrate <=> cis-Aconitate. Citrate <=> cis-Aconitate + H2O (R01325, EC 4.2.1.3). Catalysed by aconitate hydratase 2 / 2-methylisocitrate dehydratase: acnB (NIS_0828).
cis-Aconitate <=> Isocitrate. Isocitrate <=> cis-Aconitate + H2O (R01900, EC 4.2.1.3). Catalysed by aconitate hydratase 2 / 2-methylisocitrate dehydratase: acnB.
(S)-Malate <=> Oxaloacetate. (S)-Malate + NAD+ <=> Oxaloacetate + NADH + H+ (R00342, EC 1.1.1.37). Catalysed by malate dehydrogenase: mdh (NIS_0835).
ADP-glucose <=> Amylose. ADP-glucose + Amylose <=> ADP + Amylose (R02421, EC 2.4.1.21). Catalysed by starch synthase: NIS_0937.
Amylose <=> Starch (R02110, EC 2.4.1.18). Catalysed by 1,4-alpha-glucan branching enzyme: glgB (NIS_0936).
Chorismate <=> Prephenate (R01715, EC 5.4.99.5). Catalysed by chorismate mutase / prephenate dehydratase: pheA (NIS_0389).
Prephenate <=> Phenylpyruvate. Prephenate <=> Phenylpyruvate + H2O + CO2 (R01373, EC 4.2.1.51). Catalysed by chorismate mutase / prephenate dehydratase: pheA.
Phenylpyruvate <=> L-Phenylalanine. L-Phenylalanine + 2-Oxoglutarate <=> Phenylpyruvate + L-Glutamate (R00694, EC 2.6.1.1, 2.6.1.9). Catalysed by aspartate aminotransferase: NIS_0815; histidinol-phosphate aminotransferase: hisC.
Siroheme <=> 12,18-Didecarboxysiroheme. Siroheme <=> 12,18-Didecarboxysiroheme + 2 CO2 (R12000, EC 4.1.1.111). Catalysed by siroheme decarboxylase: NIS_1776.
